1,4-dimethylbenzene degradation to 4-methylbenzoate in an organism or community that the file does not name
Subsystem of SRR22360822_bin.23 (ParkinsonLab/Chicken_microbiome), a genome-scale metabolic model of an organism or community that the file does not name. It holds 8 reactions and 2 genes.

1. 4-hydroxybenzaldehyde:NAD+ oxidoreductase (rxn00957_c0), EC 1.2.1.28
   H2O + NAD + p-Hydroxybenzaldehyde <-> 2 H+ + NADH + 4-Hydroxybenzoate  (cytosol)
   Genes: k141_61349_5976_4702

2. Benzaldehyde:NAD+ oxidoreductase (rxn01032_c0), EC 1.2.1.28
   H2O + NAD + Benzaldehyde <-> 2 H+ + NADH + Benzoate  (cytosol)
   Genes: k141_61349_5976_4702

3. Phenylethylalcohol:NAD+ oxidoreductase (rxn01902_c0), EC 1.1.1.1
   NAD + 2-phenylethanol <-> H+ + NADH + alpha-Tolualdehyde  (cytosol)
   Genes: k141_61349_7085_6057

4. 4-Hydroxyphenylethanol:NAD+ oxidoreductase (rxn02996_c0), EC 1.1.1.1
   NAD + Tyrosol <-> H+ + NADH + 4-Hydroxyphenylacetaldehyde  (cytosol)
   Genes: k141_61349_7085_6057

5. p-Methylbenzaldehyde:NADP+ oxidoreductase (rxn03601_c0), EC 1.2.1.7
   H2O + NADP + p-Tolualdehyde <-> 2 H+ + NADPH + Toluate  (cytosol)
   Genes: k141_61349_5976_4702

6. rxn03934 (rxn03934_c0), EC 1.2.1.7
   H2O + NADP + o-Tolualdehyde <-> 2 H+ + NADPH + o-Toluate  (cytosol)
   Genes: k141_61349_5976_4702

7. rxn03935 (rxn03935_c0), EC 1.2.1.7
   H2O + NADP + m-Tolualdehyde <-> 2 H+ + NADPH + m-toluate  (cytosol)
   Genes: k141_61349_5976_4702

8. 3-hydroxybenzaldehyde:NAD+ oxidoreductase (rxn07482_c0), EC 1.2.1.28
   H2O + NAD + 3-Hydroxybenzaldehyde <-> 2 H+ + NADH + 3-Hydroxybenzoate  (cytosol)
   Genes: k141_61349_5976_4702

Genes: k141_61349_5976_4702, k141_61349_7085_6057